# Riboflavin metabolism - Bacillus sp. WP8
KEGG pathway bacw00740
Organism: Bacillus sp. WP8 (Prokaryotes > Bacteria > Bacilli > Bacillus)
Genes are placed on KEGG's reference pathway by orthology. The organism may not use every step.
Class: Metabolism > Metabolism of cofactors and vitamins

Riboflavin biosynthesis, plants and bacteria, GTP => riboflavin/FMN/FAD (module M00125, partly present)
1) GTP => 2,5-Diamino-6-(5-phospho-D-ribosylamino)pyrimidin-4(3H)-one. GTP + 4 H2O <=> Formate + 2,5-Diamino-6-(5-phospho-D-ribosylamino)pyrimidin-4(3H)-one + 2 Orthophosphate (R00425, EC 3.5.4.25). Catalysed by GTP cyclohydrolase II: QR42_03645, QR42_17690.
2) 2,5-Diamino-6-(5-phospho-D-ribosylamino)pyrimidin-4(3H)-one => 5-Amino-6-(5'-phosphoribosylamino)uracil. 2,5-Diamino-6-(5-phospho-D-ribosylamino)pyrimidin-4(3H)-one + H2O <=> 5-Amino-6-(5'-phosphoribosylamino)uracil + Ammonia (R03459, EC 3.5.4.26). Catalysed by diaminohydroxyphosphoribosylaminopyrimidine deaminase / 5-amino-6-(5-phosphoribosylamino)uracil reductase: QR42_03660, QR42_17695.
3) 5-Amino-6-(5'-phosphoribosylamino)uracil => 5-Amino-6-(5'-phospho-D-ribitylamino)uracil. 5-Amino-6-(5'-phospho-D-ribitylamino)uracil + NADP+ <=> 5-Amino-6-(5'-phosphoribosylamino)uracil + NADPH + H+ (R03458, EC 1.1.1.193). Catalysed by diaminohydroxyphosphoribosylaminopyrimidine deaminase / 5-amino-6-(5-phosphoribosylamino)uracil reductase: QR42_03660, QR42_17695.
4) 5-Amino-6-(5'-phospho-D-ribitylamino)uracil => 5-Amino-6-(1-D-ribitylamino)uracil. 5-Amino-6-(5'-phospho-D-ribitylamino)uracil + H2O <=> 5-Amino-6-(1-D-ribitylamino)uracil + Orthophosphate (R07280, EC 3.1.3.104). Catalysed by 5-amino-6-(5-phospho-D-ribitylamino)uracil phosphatase: QR42_02250, QR42_05375, QR42_16355.
5) New starting compound: D-Ribulose 5-phosphate => L-3,4-Dihydroxybutan-2-one 4-phosphate. D-Ribulose 5-phosphate <=> L-3,4-Dihydroxybutan-2-one 4-phosphate + Formate (R07281, EC 4.1.99.12). Catalysed by 3,4-dihydroxy 2-butanone 4-phosphate synthase / GTP cyclohydrolase II: QR42_17690.
6) 5-Amino-6-(1-D-ribitylamino)uracil + L-3,4-Dihydroxybutan-2-one 4-phosphate => 6,7-Dimethyl-8-(D-ribityl)lumazine. 5-Amino-6-(1-D-ribitylamino)uracil + L-3,4-Dihydroxybutan-2-one 4-phosphate <=> 6,7-Dimethyl-8-(D-ribityl)lumazine + 2 H2O + Orthophosphate (R04457, EC 2.5.1.78). Catalysed by 6,7-dimethyl-8-ribityllumazine synthase: ribH (QR42_10420).
7) 6,7-Dimethyl-8-(D-ribityl)lumazine => Riboflavin. 2 6,7-Dimethyl-8-(D-ribityl)lumazine <=> Riboflavin + 5-Amino-6-(1-D-ribitylamino)uracil (R00066, EC 2.5.1.9). Catalysed by riboflavin synthase: QR42_10430.
8) Riboflavin => FMN. ATP + Riboflavin <=> ADP + FMN (R00549, EC 2.7.1.26). Catalysed by riboflavin kinase / FMN adenylyltransferase: QR42_08065.
9) FMN => FAD. ATP + FMN <=> Diphosphate + FAD (R00161, EC 2.7.7.2). Catalysed by riboflavin kinase / FMN adenylyltransferase: QR42_08065.

Further reactions
* FMN => Reduced FMN. Reduced FMN + NADP+ <=> FMN + NADPH + H+ (R05706, EC 1.5.1.38). Catalysed by FMN reductase: QR42_17000; FMN reductase (NADPH): QR42_17350.
* Dimethylallyl diphosphate => Dimethylallyl phosphate. Dimethylallyl diphosphate + H2O <=> Dimethylallyl phosphate + Orthophosphate (R12896, EC 3.6.1.-). Catalysed by ADP-ribose diphosphatase: QR42_10575.
* Prenol => Dimethylallyl phosphate. Prenol + ATP <=> Dimethylallyl phosphate + ADP (R12897, EC 2.7.1.-). Catalysed by hydroxyethylthiazole kinase: QR42_17460.
